Reactions with no subsystem in Ralstonia pickettii (strain 12J) (part 1 of 6)
Subsystem of Path2Models BMID000000141919, a genome-scale metabolic model of Ralstonia pickettii (strain 12J). It holds 836 reactions and 683 genes.

1. R05062 (MNXR15891_i), EC 1.1.2.8, 1.1.99.8
   prop-2-ynal + pyrroloquinoline quinol(3-) <-> prop-2-yn-1-ol + pyrroloquinoline quinone  (intracellular)
   Genes: Rpic_2494

2. Cystathionine L-homocysteine-lyase (deaminating) (MNXR14767_i), EC 4.4.1.8
   H2O + cystathionine <-> homocysteine zwitterion + NH4(+) + pyruvate  (intracellular)
   Genes: Rpic_1908

3. MNXR2930_i, EC 2.1.1.10
   H(+) + 2 L-methionine zwitterion <-> S-methyl-L-methionine zwitterion + homocysteine zwitterion  (intracellular)
   Genes: MetaCyc_GH94_4604_MONOMER or MetaCyc_GH94_148_MONOMER

4. Monocarboxylic acid amide amidohydrolase (MNXR35946_i), EC 3.5.1.4
   H2O + monocarboxylic acid amide <-> H(+) + NH4(+) + fatty acid anion  (intracellular)
   Genes: MetaCyc_GH94_512_MONOMER or MetaCyc_GH94_1429_MONOMER

5. aldehyde:NADP+ oxidoreductase (MNXR7114_i), EC 1.2.1.4, 1.2.1.5
   H2O + aldehyde + NADP(+) <-> 2 H(+) + NADPH + fatty acid anion  (intracellular)
   Genes: MetaCyc_GH94_4509_MONOMER or MetaCyc_GH94_4564_MONOMER or MetaCyc_GH94_1356_MONOMER or MetaCyc_GH94_2534_MONOMER or MetaCyc_GH94_2603_MONOMER

6. Acyl phosphate phosphohydrolase (MNXR6741_i), EC 3.6.1.7
   H(+) + fatty acid anion + phosphate <-> acyl monophosphate + H2O  (intracellular)
   Genes: MetaCyc_GH94_3625_MONOMER

7. N-Acyl-D-amino acid amidohydrolase (MNXR7062_i), EC 3.5.1.81
   H2O + a N-acyl-D-amino acid <-> fatty acid anion + a D-amino acid  (intracellular)
   Genes: MetaCyc_GH94_4253_MONOMER

8. 1,2-Diacyl-sn-glycerol acylhydrolase (MNXR59385_i), EC 3.1.1.-, 3.1.1.3
   H2O + 1,2-diacyl-sn-glycerol <-> H(+) + 2-acylglycerol + fatty acid anion  (intracellular)

9. MNXR63184_i
   2-acylglycerol <-> a monoacylglycerol  (intracellular)

10. D-amino-acid:(acceptor) oxidoreductase (deaminating) (MNXR60369_i), EC 1.4.99.1
   H2O + a D-amino acid + an oxidized electron acceptor <-> H(+) + NH4(+) + AH2 + a 2-oxocarboxylate  (intracellular)
   Genes: MetaCyc_GH94_801_MONOMER or MetaCyc_GH94_2504_MONOMER or MetaCyc_GH94_4365_MONOMER

11. succinate:acceptor oxidoreductase (MNXR56677_i), EC 1.3.99.1
   AH2 + fumarate(2-) <-> succinate(2-) + an oxidized electron acceptor  (intracellular)
   Genes: Rpic_2148 or Rpic_2149 or Rpic_2150 or Rpic_2151 or Rpic_2513 or Rpic_4356 or Rpic_4357 or Rpic_4358 or Rpic_4359 or MetaCyc_GH94_2179_MONOMER or MetaCyc_GH94_4416_MONOMER

12. NADH:acceptor oxidoreductase (MNXR56309_i), EC 1.6.99.3, 1.6.99.5
   H(+) + NADH(2-) + an oxidized electron acceptor <-> AH2 + NAD(+)  (intracellular)
   Genes: MetaCyc_GH94_4619_MONOMER or MetaCyc_GH94_2234_MONOMER or MetaCyc_GH94_2235_MONOMER or MetaCyc_GH94_2238_MONOMER or MetaCyc_GH94_2240_MONOMER or MetaCyc_GH94_2244_MONOMER or MetaCyc_GH94_2236_MONOMER or MetaCyc_GH94_2241_MONOMER or MetaCyc_GH94_3720_MONOMER or MetaCyc_GH94_2231_MONOMER or MetaCyc_GH94_2232_MONOMER or MetaCyc_GH94_2233_MONOMER or MetaCyc_GH94_2237_MONOMER or MetaCyc_GH94_2239_MONOMER or MetaCyc_GH94_2242_MONOMER or MetaCyc_GH94_2243_MONOMER or MetaCyc_GH94_4450_MONOMER or MetaCyc_GH94_4706_MONOMER

13. donor:hydrogen-peroxide oxidoreductase (MNXR59494_i), EC 1.11.1.16, 1.11.1.21, 1.11.1.7
   2 H2O + an oxidized electron acceptor <-> hydrogen peroxide + AH2  (intracellular)
   Genes: MetaCyc_GH94_2961_MONOMER

14. hydrogen:(acceptor) oxidoreductase (MNXR57817_i), EC 1.12.1.2, 1.12.2.1, 1.12.99.6
   AH2 <-> an oxidized electron acceptor + H2  (intracellular)

15. MNXR58323_i, EC 1.14.19.-, 1.14.19.6
   2 H2O + linoleate + an oxidized electron acceptor <-> AH2 + oleate + dioxygen  (intracellular)
   Genes: MetaCyc_GH94_2757_MONOMER

16. MNXR63289_i
   H(+) + 2-acetyllactate + an oxidized electron acceptor <-> CO(2) + butane-2,3-dione + AH2  (intracellular)

17. MNXR62255_i
   2 H(+) + ascorbate + an oxidized electron acceptor <-> AH2 + Ascorbate radical  (intracellular)

18. formate:acceptor oxidoreductase (MNXR57340_i), EC 1.1.99.33
   H(+) + formate + an oxidized electron acceptor <-> CO(2) + AH2  (intracellular)
   Genes: MetaCyc_GH94_4449_MONOMER or MetaCyc_GH94_4705_MONOMER or MetaCyc_GH94_2617_MONOMER or MetaCyc_GH94_2620_MONOMER

19. ammonia monooxygenase (MNXR61178_i), EC 1.14.99.39
   H2O + hydroxylamine + an oxidized electron acceptor <-> NH4(+) + AH2 + dioxygen  (intracellular)

20. MNXR57578_i, EC 4.1.99.19
   2 H(+) + 2-iminoacetate + 5'-deoxyadenosine + L-methionine zwitterion + 4-methylphenol + an oxidized electron acceptor <-> S-adenosyl-L-methionine + AH2 + L-tyrosine zwitterion  (intracellular)

21. MNXR63499_i, EC 1.97.1.-
   H(+) + HSO(3)(-) + hydrogen sulfide + an oxidized electron acceptor <-> AH2 + trioxidosulfanidosulfate(1-)  (intracellular)
   Genes: MetaCyc_GH94_296_MONOMER

22. MNXR62089_i, EC 1.1.99.-
   octan-1-ol + an oxidized electron acceptor <-> AH2 + octanal  (intracellular)
   Genes: MetaCyc_GH94_3694_MONOMER

23. MNXR63946_i
   H(+) + H2O + (Z)-3-aminoacrylate + an oxidized electron acceptor <-> AH2 + (Z)-3-aminoperacrylic acid  (intracellular)

24. NADPH:acceptor oxidoreductase (MNXR56260_i), EC 1.6.99.1, 1.6.99.6
   H(+) + NADPH + an oxidized electron acceptor <-> AH2 + NADP(+)  (intracellular)
   Genes: MetaCyc_GH94_4016_MONOMER or MetaCyc_GH94_4210_MONOMER or MetaCyc_GH94_3436_MONOMER

25. D-Gluconate:acceptor 2-oxidoreductase (MNXR56657_i), EC 1.1.99.3
   AH2 + 2-dehydro-D-gluconate <-> D-gluconate + an oxidized electron acceptor  (intracellular)
   Genes: MetaCyc_GH94_723_MONOMER or MetaCyc_GH94_2570_MONOMER

26. MNXR62055_i, EC 1.14.-.-
   H2O + 3-demethylubiquinol-8 + an oxidized electron acceptor <-> 5-methoxy-2-methyl-3-octaprenylhydroquinone + AH2 + dioxygen  (intracellular)
   Genes: MetaCyc_GH94_3180_MONOMER

27. MNXR36762_i, EC 2.1.1.201
   H(+) + 5-methoxy-2-methyl-3-octaprenylhydroquinone + S-adenosyl-L-homocysteine <-> S-adenosyl-L-methionine + 6-methoxy-2-octaprenylhydroquinone  (intracellular)
   Genes: MetaCyc_GH94_333_MONOMER

28. MNXR36761_i, EC 1.14.13.-
   H2O + NADP(+) + 6-methoxy-2-octaprenylhydroquinone <-> H(+) + 2-methoxy-6-(all-trans-octaprenyl)phenol + dioxygen + NADPH  (intracellular)
   Genes: MetaCyc_GH94_385_MONOMER

29. methane,NADPH:oxygen oxidoreductase (hydroxylating) (MNXR7502_i), EC 1.14.13.25, 1.14.18.3
   H(+) + dioxygen + NADPH + methane <-> methanol + H2O + NADP(+)  (intracellular)
   Genes: MetaCyc_GH94_4691_MONOMER or MetaCyc_GH94_4695_MONOMER or MetaCyc_GH94_4699_MONOMER

30. methanol:hydrogen-peroxide oxidoreductase (MNXR4427_i), EC 1.11.1.21, 1.11.1.6, 1.11.1.7
   2 H2O + formaldehyde <-> methanol + hydrogen peroxide  (intracellular)
   Genes: Rpic_2922

31. MNXR21513_i, EC 3.1.1.85
   H(+) + a pimelyl-[acp] + methanol <-> a pimelyl-[acp] methyl ester + H2O  (intracellular)

32. MNXR21512_i, EC 1.3.1.10
   H(+) + an enoylpimelyl-[acp] methyl ester + NADPH <-> a pimelyl-[acp] methyl ester + NADP(+)  (intracellular)

33. Hg:NADP+ oxidoreductase (MNXR7463_i), EC 1.16.1.1
   H(+) + mercury(0) + NADP(+) <-> Hg(2+) + NADPH  (intracellular)
   Genes: MetaCyc_GH94_3956_MONOMER or MetaCyc_GH94_1806_MONOMER

34. MNXR20754_i, EC 4.99.1.2
   H(+) + phenylmercury acetate <-> Hg(2+) + benzene + acetate  (intracellular)
   Genes: MetaCyc_GH94_1808_MONOMER

35. citrate oxaloacetate-lyase (forming acetate from the pro-S carboxymethyl group of citrate) (MNXR1171_i), EC 4.1.3.6
   citrate <-> acetate + oxaloacetate  (intracellular)
   Genes: Rpic_2154 or Rpic_2146 or Rpic_3564 or Rpic_4041

36. O3-acetyl-L-serine:thiosulfate 2-amino-2-carboxyethyltransferase (reducing, L-cysteine-forming) (MNXR15807_i), EC 2.5.1.47, 2.5.1.49, 4.2.99.8
   H(+) + thioredoxin + trioxidosulfanidosulfate(1-) + O-acetyl-L-serine zwitterion <-> thioredoxin disulfide + acetate + L-cysteine zwitterion + HSO(3)(-)  (intracellular)
   Genes: Rpic_0787 or Rpic_1991 or Rpic_4877

37. O-acetyl-L-homoserine:methanethiol 3-amino-3-carboxypropyltransferase (MNXR585_i), EC 2.5.1.49, 4.2.99.10
   H(+) + acetate + L-methionine zwitterion <-> methanethiol + O-acetyl-L-homoserine zwitterion  (intracellular)
   Genes: MetaCyc_GH94_2017_MONOMER

38. RXN-14007
   1-methylthio-xylulose 5-phosphate: C6H11O7PS + 2 H(+) <-> 1-deoxy-D-xylulose 5-phosphate(2-) + methanethiol  (intracellular)

39. R07464 (MNXR17318_i)
   4-methyl-5-(2-phosphonatooxyethyl)thiazole(2-) <-> C15815 + 1-deoxy-D-xylulose 5-phosphate(2-) + L-tyrosine zwitterion  (intracellular)
   Genes: Rpic_3645

40. R07465 (MNXR17319_i)
   2-iminoacetate + C15815 + L-tyrosine zwitterion <-> 4-methyl-5-(2-phosphonatooxyethyl)thiazole(2-)  (intracellular)
   Genes: Rpic_3645

41. MNXR24802_i, EC 2.8.1.10
   2-iminoacetate + 1-deoxy-D-xylulose 5-phosphate(2-) + a thiocarboxy-adenylated-[ThiS-Protein] <-> a ThiS sulfur-carrier protein + 2 H2O + (R,Z)- 2-(2-carboxy-4-methylthiazol-5(2H)-ylidene)ethyl phosphate  (intracellular)
   Genes: MetaCyc_GH94_3702_MONOMER

42. MNXR24017_i, EC 2.7.7.73
   diphosphate(3-) + a carboxy-adenylated-[ThiS sulfur-carrier protein] <-> a ThiS sulfur-carrier protein + ATP  (intracellular)

43. MNXR62641_i, EC 2.5.1.3
   2 H(+) + 2-Methyl-4-amino-5-hydroxymethylpyrimidine diphosphate + (R,Z)- 2-(2-carboxy-4-methylthiazol-5(2H)-ylidene)ethyl phosphate <-> diphosphate(3-) + CO(2) + thiamine(1+) monophosphate(2-)  (intracellular)
   Genes: MetaCyc_GH94_3703_MONOMER

44. pyruvate:NAD+ 2-oxidoreductase (CoA-acetylating) (MNXR4132_i), EC 1.2.1.-, 1.2.1.51, 1.2.4.1, 1.8.1.4, 2.3.1.12
   CoA + pyruvate + NAD(+) <-> NADH(2-) + CO(2) + acetyl-CoA(4-)  (intracellular)
   Genes: Rpic_1099 or Rpic_1944 or Rpic_1946 or Rpic_1947 or Rpic_4645 or Rpic_4646 or Rpic_4647 or MetaCyc_GH94_1971_MONOMER

45. Acetyl-CoA:carbon-dioxide ligase (ADP-forming) (MNXR48676_i), EC 6.4.1.2
   acetyl-CoA(4-) + Carboxybiotin-carboxyl-carrier protein <-> malonyl-CoA(5-) + Holo-[carboxylase]  (intracellular)
   Genes: Rpic_1010 or Rpic_2134 or Rpic_3031 or Rpic_3032

46. biotin-carboxyl-carrier-protein:carbon-dioxide ligase (ADP-forming) (MNXR48675_i), EC 6.3.4.14
   ATP + bicarbonate + Holo-[carboxylase] <-> Carboxybiotin-carboxyl-carrier protein + ADP + phosphate  (intracellular)
   Genes: Rpic_3032 or Rpic_1010 or Rpic_2134 or Rpic_3031

47. Tetrahydrosarcinapterin + Acetyl-CoA <=> 5-Methyl-H4SPT + CoA + CO (R10219_i), EC 2.3.1.-
   5,6,7,8-tetrahydrosarcinapterin + acetyl-CoA(4-) <-> 5-methyltetrahydrosarcinapterin(4-) + CoA + carbon monoxide(1+)  (intracellular)
   Genes: Rpic_1352 or Rpic_1354

48. MNXR61995_i, EC 2.3.1.16
   CoA + 3-oxo-fatty acyl-CoA(4-) <-> acetyl-CoA(4-) + a 2,3,4-saturated fatty acyl CoA  (intracellular)
   Genes: MetaCyc_GH94_350_MONOMER or MetaCyc_GH94_415_MONOMER or MetaCyc_GH94_1463_MONOMER or MetaCyc_GH94_2494_MONOMER or MetaCyc_GH94_4991_MONOMER

49. MNXR61858_i, EC 6.2.1.3
   diphosphate(3-) + AMP + a 2,3,4-saturated fatty acyl CoA <-> CoA + ATP + a 2,3,4-saturated fatty acid  (intracellular)
   Genes: MetaCyc_GH94_4038_MONOMER or MetaCyc_GH94_23_MONOMER or MetaCyc_GH94_730_MONOMER or MetaCyc_GH94_1473_MONOMER or MetaCyc_GH94_2448_MONOMER or MetaCyc_GH94_3144_MONOMER

50. MNXR64144_i, EC 1.2.1.-
   H2O + fatty aldehyde + NAD(+) <-> 2 H(+) + NADH(2-) + a 2,3,4-saturated fatty acid  (intracellular)

51. 2-Propyn-1-al:NAD+ oxidoreductase (MNXR15207_i), EC 1.2.1.3
   H2O + prop-2-ynal + NAD(+) <-> 2 H(+) + NADH(2-) + propynoate  (intracellular)
   Genes: Rpic_2498 or Rpic_2566

52. 2-Oxoglutarate dehydrogenase complex (MNXR595_i), EC 1.2.1.52, 1.2.4.2, 1.8.1.4, 2.3.1.61
   CoA + 2-oxoglutarate + NAD(+) <-> NADH(2-) + CO(2) + succinyl-CoA(5-)  (intracellular)
   Genes: Rpic_1097 or Rpic_1098 or Rpic_1099 or Rpic_1944

53. 2-oxoglutarate:[dihydrolipoyllysine-residue succinyltransferase]-lipoyllysine 2-oxidoreductase (decarboxylating, acceptor-succinylating) (MNXR48458_i), EC 1.2.4.2
   2 H(+) + 2-oxoglutarate + Enzyme N6-(lipoyl)lysine <-> CO(2) + [Dihydrolipoyllysine-residue succinyltransferase] S-succinyldihydrolipoyllysine  (intracellular)
   Genes: Rpic_1097 or Rpic_1098 or Rpic_1099 or Rpic_1944

54. R09094 (MNXR55423_i)
   H(+) + formate <-> CO(2) + H2  (intracellular)
   Genes: Rpic_2583 or Rpic_2585 or Rpic_2586 or Rpic_4642

55. RXN-13158.c (MNXR5662_i), EC 1.1.1.85
   NAD(+) + (2R,3S)-3-isopropylmalate(2-) <-> NADH(2-) + CO(2) + 4-methyl-2-oxopentanoate  (intracellular)
   Genes: Rpic_2143 or MetaCyc_GH94_2173_MONOMER

56. MNXR36778_i, EC 2.3.1.179
   a 3-oxo-cis-vaccenoyl-[acp] + CO(2) + holo-[acyl-carrier protein] <-> a palmitoleoyl-[acp] + a malonyl-[acp]  (intracellular)

57. MNXR37224_i, EC 2.3.1.-
   (KDO)2-(palmitoleoyl)-lipid IVA + holo-[acyl-carrier protein] <-> a palmitoleoyl-[acp] + (KDO)2-lipid IVA  (intracellular)

58. MNXR37888_i, EC 3.1.2.14
   H2O + a palmitoleoyl-[acp] <-> H(+) + holo-[acyl-carrier protein] + palmitoleate  (intracellular)

59. MNXR37890_i, EC 3.1.2.14
   H(+) + cis-vaccenate + holo-[acyl-carrier protein] <-> a cis-vaccenoyl-[acp] + H2O  (intracellular)

60. MNXR23894_i
   H(+) + a cis-vaccen-2-enoyl-[acp] + NADPH <-> a cis-vaccenoyl-[acp] + NADP(+)  (intracellular)

61. MNXR37828_i, EC 1.14.13.-
   3 H(+) + NADP(+) + divinyl protochlorophyllide a <-> NADPH + 131-oxo-magnesium-protoporphyrin IX 13-monomethyl ester  (intracellular)

62. MNXR37827_i, EC 1.14.13.-
   3 H(+) + NADP(+) + 131-oxo-magnesium-protoporphyrin IX 13-monomethyl ester <-> NADPH + 131-hydroxy-magnesium-protoporphyrin IX 13-monomethyl ester  (intracellular)

63. MNXR52397_i, EC 1.14.13.-
   H2O + NADPH + magnesium-protoporphyrin IX 13-monomethyl ester <-> 3 H(+) + NADP(+) + 131-hydroxy-magnesium-protoporphyrin IX 13-monomethyl ester  (intracellular)

64. MNXR23892_i, EC 1.1.1.100
   H(+) + a 3-oxo-cis-vaccenoyl-[acp] + NADPH <-> a (R)-3-hydroxy-cis-vaccenoyl-[acp] + NADP(+)  (intracellular)

65. MNXR23893_i, EC 4.2.1.59
   a (R)-3-hydroxy-cis-vaccenoyl-[acp] <-> a cis-vaccen-2-enoyl-[acp] + H2O  (intracellular)

66. D-Gluconate:NADP+ 5-oxidoreductase (MNXR7181_i), EC 1.1.1.69
   H(+) + NADPH + 5-dehydro-D-gluconate <-> D-gluconate + NADP(+)  (intracellular)
   Genes: MetaCyc_GH94_1461_MONOMER

67. n-alkanal:NADP+ 2-oxidoreductase (MNXR60398_i), EC 1.3.1.74
   H(+) + a 2-alkenal + NADPH <-> an n-alkanal + NADP(+)  (intracellular)
   Genes: MetaCyc_GH94_4924_MONOMER

68. RXN-13991
   a 7,8-dihydroxy-long-chain acyl-[acp]: + dioxygen + a reduced flavodoxin <-> 7-oxoheptanoyl-[acyl-carrier-protein]: + an n-alkanal + 2 H2O + an oxidized flavodoxin  (intracellular)

69. RXN-13834
   acyl-[acyl-carrier protein] + 2 a reduced flavodoxin + 3 dioxygen <-> a pimelyl-[acp] + an n-alkanal + 2 an oxidized flavodoxin + 3 H2O + H(+)  (intracellular)

70. MNXR37414_i, EC 2.3.1.47
   H(+) + a pimelyl-[acp] + L-alanine zwitterion <-> 8-amino-7-oxononanoic acid zwitterion + CO(2) + holo-[acyl-carrier protein]  (intracellular)
   Genes: MetaCyc_GH94_1390_MONOMER

71. MNXR38093_i, EC 2.3.1.191
   H(+) + UDP-2,3-bis(3-hydroxytetradecanoyl)-D-glucosamine(2-) + holo-[acyl-carrier protein] <-> UDP-3-O-[(3R)-3-hydroxytetradecanoyl]-D-glucosamine(1-) + an (3R)-3-hydroxymyristoyl-[acp]  (intracellular)
   Genes: MetaCyc_GH94_1306_MONOMER

72. MNXR23879_i, EC 4.2.1.59
   H2O + a trans tetradec-2-enoyl-[acp] <-> an (3R)-3-hydroxymyristoyl-[acp]  (intracellular)
   Genes: MetaCyc_GH94_1307_MONOMER

73. MNXR38095_i, EC 2.3.1.129
   UDP-N-acetyl-alpha-D-glucosamine(2-) + an (3R)-3-hydroxymyristoyl-[acp] <-> UDP-3-O-[(3R)-3-hydroxytetradecanoyl]-N-acetyl-alpha-D-glucosamine + holo-[acyl-carrier protein]  (intracellular)
   Genes: MetaCyc_GH94_1308_MONOMER

74. MNXR37413_i, EC 2.3.1.41
   a 3-oxo-pimelyl-[acp] methyl ester + CO(2) + holo-[acyl-carrier protein] <-> a glutaryl-[acp] methyl ester + a malonyl-[acp]  (intracellular)
   Genes: MetaCyc_GH94_921_MONOMER or MetaCyc_GH94_4775_MONOMER

75. MNXR21508_i, EC 1.3.1.10
   H(+) + an enoylglutaryl-[acp] methyl ester + NADPH <-> a glutaryl-[acp] methyl ester + NADP(+)  (intracellular)

76. reduced-riboflavin:NADP+ oxidoreductase (MNXR2261_i), EC 1.5.1.30, 1.5.1.41
   2 H(+) + riboflavin + NADPH <-> H(+) + reduced riboflavin + NADP(+)  (intracellular)
   Genes: MetaCyc_GH94_4089_MONOMER or MetaCyc_GH94_1230_MONOMER

77. MNXR62894_i, EC 1.1.1.36
   H(+) + 3-oxo-fatty acyl-CoA(4-) + NADPH <-> NADP(+) + a (3R)-3-hydroxyacyl-CoA  (intracellular)
   Genes: MetaCyc_GH94_4470_MONOMER

78. MNXR20609_i, EC 5.1.2.3
   a (3R)-3-hydroxyacyl-CoA <-> a (3S)-3-hydroxyacyl-CoA  (intracellular)
   Genes: MetaCyc_GH94_4992_MONOMER

79. MNXR61444_i, EC 1.1.1.211, 1.1.1.35
   H(+) + NADH(2-) + 3-oxo-fatty acyl-CoA(4-) <-> a (3S)-3-hydroxyacyl-CoA + NAD(+)  (intracellular)
   Genes: MetaCyc_GH94_4992_MONOMER

80. MNXR20333_i, EC 4.2.1.17, 4.2.1.74
   H2O + a trans-2-enoyl-CoA <-> a (3S)-3-hydroxyacyl-CoA  (intracellular)
   Genes: MetaCyc_GH94_3893_MONOMER or MetaCyc_GH94_3943_MONOMER or MetaCyc_GH94_4035_MONOMER or MetaCyc_GH94_4036_MONOMER or MetaCyc_GH94_4539_MONOMER or MetaCyc_GH94_4770_MONOMER or MetaCyc_GH94_101_MONOMER or MetaCyc_GH94_117_MONOMER or MetaCyc_GH94_158_MONOMER or MetaCyc_GH94_352_MONOMER or MetaCyc_GH94_2199_MONOMER or MetaCyc_GH94_2665_MONOMER or MetaCyc_GH94_3159_MONOMER or MetaCyc_GH94_3160_MONOMER

81. L-Histidinol:NAD+ oxidoreductase (MNXR2968_i), EC 1.1.1.23
   3 H(+) + 2 NADH(2-) + L-histidine zwitterion <-> L-histidinol(1+) + H2O + 2 NAD(+)  (intracellular)
   Genes: Rpic_3229 or MetaCyc_GH94_3275_MONOMER

82. MNXR23091_i, EC 1.2.1.-
   2 H2O + L-1-piperideine-6-carboxylate + NAD(+) <-> H(+) + NADH(2-) + L-2-aminoadipate  (intracellular)

83. MNXR22908_i, EC 1.1.1.1
   H(+) + NADH(2-) + 2-methylbutanal <-> 2-methylbutan-1-ol + NAD(+)  (intracellular)
   Genes: MetaCyc_GH94_3857_MONOMER or MetaCyc_GH94_1453_MONOMER

84. MNXR21032_i, EC 1.1.1.1
   H(+) + NADH(2-) + (5-hydroxyindol-3-yl)acetaldehyde <-> NAD(+) + 5-hydroxytryptophol  (intracellular)
   Genes: MetaCyc_GH94_3857_MONOMER or MetaCyc_GH94_1453_MONOMER

85. MNXR22890_i, EC 1.1.1.1
   H(+) + NADH(2-) + isobutyraldehyde <-> isobutanol + NAD(+)  (intracellular)
   Genes: MetaCyc_GH94_3857_MONOMER or MetaCyc_GH94_1453_MONOMER

86. MNXR22689_i, EC 1.1.1.1
   H(+) + NADH(2-) + 3-indoleglycolaldehyde <-> NAD(+) + indole-3-glycol  (intracellular)
   Genes: MetaCyc_GH94_3857_MONOMER or MetaCyc_GH94_1453_MONOMER

87. MNXR64215_i, EC 1.1.1.-
   H2O + 2 NAD(+) + UDP-N-acetyl-alpha-D-mannosamine <-> 3 H(+) + 2 NADH(2-) + UDP-N-acetyl-beta-D-mannosaminouronate  (intracellular)
   Genes: MetaCyc_GH94_788_MONOMER

88. MNXR56888_i, EC 2.4.1.180
   H(+) + UDP + beta-D-ManNAcA-(1->4)-alpha-D-GlcNAc-1-diphospho-ditrans,octacis-undecaprenol <-> N-acetyl-D-glucosaminyldiphospho-ditrans,octacis-undecaprenol + UDP-N-acetyl-beta-D-mannosaminouronate  (intracellular)

89. UDP-N-acetyl-D-glucosamine:undecaprenyl-phosphate N-acetyl-D-glucosamine phosphotransferase (MNXR39721_i), EC 2.7.8.33
   UDP-N-acetyl-alpha-D-glucosamine(2-) + ditrans,octacis-undecaprenyl phosphate <-> N-acetyl-D-glucosaminyldiphospho-ditrans,octacis-undecaprenol + UMP(2-)  (intracellular)
   Genes: MetaCyc_GH94_628_MONOMER

90. MNXR14429_i, EC 3.1.3.2, 3.6.1.29, 3.6.1.5
   H(+) + 2 H(+) + UMP(2-) + 2 phosphate <-> UTP (3-) + 2 H2O  (intracellular)

91. MNXR24364_i
   H2O + an oxidized flavodoxin + dUTP(3-) <-> UTP (3-) + a reduced flavodoxin  (intracellular)

92. MNXR24363_i
   H2O + dCTP(3-) + an oxidized flavodoxin <-> a reduced flavodoxin + CTP(3-)  (intracellular)

93. MNXR24366_i
   H2O + dGTP(3-) + an oxidized flavodoxin <-> a reduced flavodoxin + GTP  (intracellular)

94. RXN-13837
   7-oxoheptanoyl-[acyl-carrier-protein]: + an oxidized flavodoxin + H2O <-> a pimelyl-[acp] + a reduced flavodoxin + H(+)  (intracellular)

95. RXN-13836
   a 7-hydroxy-long-chain acyl-[acp]: + a reduced flavodoxin + dioxygen <-> a 7,8-dihydroxy-long-chain acyl-[acp]: + an oxidized flavodoxin + H2O  (intracellular)

96. RXN-13835
   acyl-[acyl-carrier protein] + a reduced flavodoxin + dioxygen <-> a 7-hydroxy-long-chain acyl-[acp]: + an oxidized flavodoxin + H2O  (intracellular)

97. MNXR24365_i
   H2O + dATP + an oxidized flavodoxin <-> ATP + a reduced flavodoxin  (intracellular)

98. MNXR62120_i
   H2O + 2'-deoxyribonucleoside triphosphate + an oxidized flavodoxin <-> a reduced flavodoxin + ribonucleoside triphosphate  (intracellular)
   Genes: MetaCyc_GH94_4720_MONOMER or MetaCyc_GH94_2136_MONOMER

99. ATP:nucleoside-diphosphate phosphotransferase (MNXR8314_i), EC 2.7.4.6
   H(+) + ATP + ribonucleoside diphosphate <-> ribonucleoside triphosphate + ADP  (intracellular)
   Genes: MetaCyc_GH94_1072_MONOMER

100. MNXR14612_i, EC 2.7.7.48, 2.7.7.6
   diphosphate(3-) + RNA <-> RNA + ribonucleoside triphosphate  (intracellular)
   Genes: MetaCyc_GH94_3317_MONOMER or MetaCyc_GH94_3359_MONOMER or MetaCyc_GH94_3360_MONOMER

101. MNXR61660_i, EC 3.1.27.1, 3.1.27.5
   RNA + H2O <-> a 3' phosphooligonucleotide + nucleoside 3'-phosphate  (intracellular)
   Genes: MetaCyc_GH94_3062_MONOMER

102. Nucleoside-2',3'-cyclic-phosphate 3'-nucleotidohydrolase (MNXR56468_i), EC 3.1.4.16
   H2O + a nucleoside 2',3'-cyclic phosphate <-> H(+) + nucleoside 3'-phosphate  (intracellular)
   Genes: MetaCyc_GH94_3722_MONOMER

103. MNXR17217_i, EC 2.7.7.56, 2.7.7.8
   RNA + ribonucleoside diphosphate <-> RNA + phosphate  (intracellular)
   Genes: MetaCyc_GH94_3722_MONOMER or MetaCyc_GH94_2313_MONOMER or MetaCyc_GH94_2250_MONOMER

104. MNXR63932_i, EC 2.7.7.41
   H(+) + a 1,2-diacylglycerol-3-phosphate + CTP(3-) <-> diphosphate(3-) + a CDP-2,3,4-saturated-diacylglycerol  (intracellular)
   Genes: MetaCyc_GH94_1301_MONOMER

105. RXN66-480
   phytenate: C20H37O2 + ATP + CoA <-> phytenoyl-CoA: C41H68N7O17P3S + AMP + diphosphate(3-)  (intracellular)
   Genes: MetaCyc_GH94_4038_MONOMER or MetaCyc_GH94_23_MONOMER or MetaCyc_GH94_730_MONOMER or MetaCyc_GH94_1473_MONOMER or MetaCyc_GH94_2448_MONOMER or MetaCyc_GH94_3144_MONOMER

106. MNXR64149_i, EC 6.2.1.-
   diphosphate(3-) + AMP + a straight chain 2,3,4-saturated fatty acyl CoA <-> CoA + ATP + a straight chain 2,3,4-saturated fatty acid  (intracellular)
   Genes: MetaCyc_GH94_4038_MONOMER or MetaCyc_GH94_23_MONOMER or MetaCyc_GH94_730_MONOMER or MetaCyc_GH94_1473_MONOMER or MetaCyc_GH94_2448_MONOMER or MetaCyc_GH94_3144_MONOMER

107. MNXR64148_i, EC 1.2.1.-
   H2O + fatty aldehyde + NAD(+) <-> 2 H(+) + NADH(2-) + a straight chain 2,3,4-saturated fatty acid  (intracellular)

108. 3-Methylbutanol:NAD(P) oxidoreductase (MNXR16261_i), EC 1.1.1.1, 1.1.1.265
   H(+) + NADH(2-) + 3-methylbutanal <-> isoamylol + NAD(+)  (intracellular)
   Genes: MetaCyc_GH94_3857_MONOMER or MetaCyc_GH94_1453_MONOMER

109. RXN66-478
   phytol + NAD(+) <-> phytenal: C20H38O + NADH(2-) + H(+)  (intracellular)
   Genes: MetaCyc_GH94_3857_MONOMER

110. Secondary_alcohol:NAD+ oxidoreductase (MNXR8926_i), EC 1.1.1.1, 1.1.1.-
   H(+) + NADH(2-) + ketone <-> a secondary alcohol + NAD(+)  (intracellular)
   Genes: MetaCyc_GH94_3857_MONOMER or MetaCyc_GH94_4495_MONOMER or MetaCyc_GH94_65_MONOMER or MetaCyc_GH94_1453_MONOMER

111. MNXR22914_i, EC 1.1.1.1
   H(+) + NADH(2-) + 3-methylthiopropanal <-> 3-methylthiopropanol + NAD(+)  (intracellular)
   Genes: MetaCyc_GH94_3857_MONOMER or MetaCyc_GH94_1453_MONOMER

112. MNXR21100_i, EC 1.1.1.1
   H(+) + NADH(2-) + 3-methoxy-4-hydroxyphenylglycolaldehyde <-> 3-methoxy-4-hydroxyphenylglycol + NAD(+)  (intracellular)
   Genes: MetaCyc_GH94_3857_MONOMER or MetaCyc_GH94_1453_MONOMER

113. MNXR61460_i, EC 1.2.1.27
   H(+) + NADH(2-) + bicarbonate + propanoyl-CoA <-> CoA + H2O + 2-methyl-3-oxopropanoate + NAD(+)  (intracellular)
   Genes: MetaCyc_GH94_4033_MONOMER or MetaCyc_GH94_4332_MONOMER

114. MNXR62331_i, EC 1.2.1.27
   H(+) + NADH(2-) + bicarbonate + propanoyl-CoA <-> CoA + H2O + NAD(+) + (S)-methylmalonate semialdehyde  (intracellular)

115. RXN-14056
   (R)-methylmalonate-semialdehyde <-> (S)-methylmalonate semialdehyde  (intracellular)

116. MNXR20899_i, EC 1.14.12.13
   H(+) + NADH(2-) + dioxygen + 2-fluorobenzoate <-> CO(2) + catechol + NAD(+) + fluoride  (intracellular)
   Genes: MetaCyc_GH94_1383_MONOMER

117. MNXR20901_i, EC 1.14.12.13
   H(+) + NADH(2-) + 2-iodobenzoate + dioxygen <-> CO(2) + iodide + catechol + NAD(+)  (intracellular)
   Genes: MetaCyc_GH94_1383_MONOMER

118. MNXR20900_i, EC 1.14.12.13
   H(+) + NADH(2-) + 2-bromobenzoate + dioxygen <-> CO(2) + catechol + NAD(+) + bromide  (intracellular)
   Genes: MetaCyc_GH94_1383_MONOMER

119. MNXR63176_i, EC 1.14.12.13
   H(+) + NADH(2-) + dioxygen + 2-halobenzoate <-> CO(2) + catechol + halide + NAD(+)  (intracellular)
   Genes: MetaCyc_GH94_1383_MONOMER

120. MNXR61477_i, EC 3.8.1.10, 3.8.1.2
   H2O + an (S)-2-haloacid <-> (R)-2-hydroxyacid + halide  (intracellular)
   Genes: MetaCyc_GH94_1253_MONOMER

121. Cyanate aminohydrolase (MNXR1328_i), EC 4.2.1.104
   H(+) + 2 CO(2) + NH4(+) <-> 3 H(+) + isocyanic acid + bicarbonate  (intracellular)
   Genes: MetaCyc_GH94_4974_MONOMER

122. MNXR61852_i, EC 6.4.1.2
   H(+) + ADP + phosphate + malonyl-CoA <-> acetyl-CoA(4-) + ATP + bicarbonate  (intracellular)
   Genes: MetaCyc_GH94_1022_MONOMER or MetaCyc_GH94_2164_MONOMER or MetaCyc_GH94_3070_MONOMER or MetaCyc_GH94_3071_MONOMER

123. MNXR20175_i, EC 6.3.4.14
   H(+) + a carboxylated-biotinylated [BCCP dimer] + ADP + phosphate <-> ATP + bicarbonate + a biotinylated [BCCP dimer]  (intracellular)
   Genes: MetaCyc_GH94_3071_MONOMER

124. R07641 (MNXR1067_i), EC 6.3.4.16, 6.3.5.5
   2 H(+) + carbamoyl phosphate(2-) + 2 ADP + phosphate <-> NH4(+) + 2 ATP + bicarbonate  (intracellular)
   Genes: MetaCyc_GH94_107_MONOMER or MetaCyc_GH94_115_MONOMER or MetaCyc_GH94_2062_MONOMER or MetaCyc_GH94_2064_MONOMER or MetaCyc_GH94_2449_MONOMER

125. MNXR62080_i, EC 6.4.1.3
   H(+) + ADP + phosphate + (S)-methylmalonyl-CoA <-> ATP + bicarbonate + propanoyl-CoA  (intracellular)
   Genes: MetaCyc_GH94_119_MONOMER

126. MNXR6776_i, EC 4.1.1.31
   oxaloacetate + phosphate <-> bicarbonate + phosphoenolpyruvate  (intracellular)
   Genes: MetaCyc_GH94_2609_MONOMER

127. MNXR62608_i, EC 4.1.1.32
   CO(2) + phosphoenolpyruvate + IDP <-> ITP(3-) + oxaloacetate  (intracellular)
   Genes: MetaCyc_GH94_3797_MONOMER

128. L-aspartate:NADP+ oxidoreductase (deaminating) (MNXR8594_i), EC 1.4.1.21
   H2O + L-aspartate(1-) + NADP(+) <-> H(+) + NH4(+) + oxaloacetate + NADPH  (intracellular)
   Genes: MetaCyc_GH94_4565_MONOMER

129. N-carbamoyl-L-amino acid amidohydrolase (MNXR16285_i), EC 3.5.1.87
   CO(2) + NH4(+) + an L-amino acid <-> N-carbamoyl-L-amino acid + H2O  (intracellular)
   Genes: MetaCyc_GH94_4966_MONOMER

130. RCH2NH2:oxygen oxidoreductase(deaminating)(flavin-containing) (MNXR56686_i), EC 1.4.3.10, 1.4.3.12, 1.4.3.21, 1.4.3.22, 1.4.3.4, 1.4.3.5, 1.4.3.8
   H2O + dioxygen + an alkylamine <-> H(+) + NH4(+) + hydrogen peroxide + aldehyde  (intracellular)
   Genes: MetaCyc_GH94_4177_MONOMER

131. alcohol:azurin oxidoreductase (MNXR37389_i), EC 1.1.9.1
   a primary alcohol + an oxidized azurin <-> aldehyde + a reduced azurin  (intracellular)
   Genes: MetaCyc_GH94_3857_MONOMER

132. MNXR37386_i, EC 1.1.2.7
   2 an oxidized cytochrome cL + a primary alcohol <-> 2 a reduced cytochrome cL + aldehyde  (intracellular)
   Genes: MetaCyc_GH94_3857_MONOMER

133. MNXR37387_i, EC 1.1.2.8
   a primary alcohol + 2 an oxidized cytochrome c550 <-> aldehyde + 2 a reduced cytochrome c550  (intracellular)
   Genes: MetaCyc_GH94_3857_MONOMER

134. MNXR63782_i, EC 1.4.3.4
   H2O + dioxygen + monoamine <-> hydrogen peroxide + aldehyde + an alkylamine  (intracellular)
   Genes: MetaCyc_GH94_4389_MONOMER

135. primary_alcohol:NADP+ oxidoreductase (MNXR14636_i), EC 1.1.1.2, 1.1.1.71
   H(+) + aldehyde + NADPH <-> NADP(+) + a primary alcohol  (intracellular)
   Genes: MetaCyc_GH94_3857_MONOMER or MetaCyc_GH94_4495_MONOMER or MetaCyc_GH94_65_MONOMER

136. phosphate-monoester phosphohydrolase (MNXR56440_i), EC 3.1.3.1, 3.1.3.2
   a primary alcohol + phosphate <-> phosphate monoester (0) + H2O  (intracellular)
   Genes: MetaCyc_GH94_803_MONOMER or MetaCyc_GH94_3710_MONOMER or MetaCyc_GH94_3711_MONOMER or MetaCyc_GH94_4263_MONOMER